One subsystem of Path2Models BMID000000141036, a genome-scale metabolic model of Nocardia cyriacigeorgica (strain GUH-2): 22 reactions and 25 genes.
The model assigns no subsystems; reactions are grouped by the KEGG pathway of their KEGG reaction, so a group may be only a fragment of its pathway. Arrows are two-way because the pipeline did not curate directions.

1. L-serine hydro-lyase (adding homocysteine; L-cystathionine-forming), EC 4.2.1.22
   H2O + L-cystathionine dizwitterion ⇌ homocysteine zwitterion + L-serine  (intracellular)
   Genes: NOCYR_4624 or NOCYR_4658

2. O4-succinyl-L-homoserine:hydrogen sulfide S-(3-amino-3-carboxypropyl)transferase, EC 2.5.1.-, 2.5.1.48, 4.2.99.9
   O-succinyl-L-homoserinate(1-) + hydrogen sulfide ⇌ homocysteine zwitterion + succinate(2-)  (intracellular)
   Genes: NOCYR_5198

3. 5-Methyltetrahydrofolate:L-homocysteine S-methyltransferase, EC 2.1.1.13, 2.1.1.14
   L-methionine zwitterion + (6S)-5,6,7,8-tetrahydrofolate ⇌ homocysteine zwitterion + 5-methyltetrahydrofolate(2-)  (intracellular)
   Genes: NOCYR_3368 or NOCYR_3907 or NOCYR_5049

4. 5-Methyltetrahydropteroyltri-L-glutamate:L-homocysteine S-methyltransferase, EC 2.1.1.14
   homocysteine zwitterion + 5-methyltetrahydropteroyltri-L-glutamate(4-) ⇌ tetrahydropteroyltri-L-glutamate(4-) + L-methionine zwitterion  (intracellular)
   Genes: NOCYR_3907 or NOCYR_5049 or NOCYR_3368

5. ATP:L-methionine S-adenosyltransferase, EC 2.5.1.6
   H2O + ATP + L-methionine zwitterion ⇌ diphosphate(3-) + S-adenosyl-L-methionine + phosphate  (intracellular)
   Genes: NOCYR_3501

6. S-Adenosyl-L-methionine:DNA (cytosine-5-)-methyltransferase, EC 2.1.1.37
   H(+) + a DNA 5-methylcytosine + S-adenosyl-L-homocysteine ⇌ DNA-Cytosines + S-adenosyl-L-methionine  (intracellular)
   Genes: NOCYR_0207

7. S-Adenosyl-L-methionine:L-homocysteine S-methyltransferase, EC 2.1.1.-, 2.1.1.10
   H(+) + S-adenosyl-L-homocysteine + L-methionine zwitterion ⇌ homocysteine zwitterion + S-adenosyl-L-methionine  (intracellular)
   Genes: NOCYR_3368 or NOCYR_3907 or NOCYR_5049

8. S-Adenosyl-L-homocysteine hydrolase, EC 3.3.1.1
   S-adenosyl-L-homocysteine + H2O ⇌ homocysteine zwitterion + adenosine  (intracellular)
   Genes: NOCYR_4337

9. O-acetyl-L-homoserine:hydrogen sulfide S-(3-amino-3-carboxypropyl)transferase, EC 2.5.1.49, 4.2.99.10, 4.2.99.8
   O-acetyl-L-homoserine zwitterion + hydrogen sulfide ⇌ homocysteine zwitterion + acetate  (intracellular)
   Genes: NOCYR_0981 or NOCYR_4104

10. O3-acetyl-L-serine:hydrogen-sulfide 2-amino-2-carboxyethyltransferase, EC 2.5.1.47, 2.5.1.49, 2.5.1.65, 4.2.99.8
   acetate + L-cysteine zwitterion ⇌ O-acetyl-L-serine zwitterion + hydrogen sulfide  (intracellular)
   Genes: NOCYR_1176 or NOCYR_1301 or NOCYR_4030 or NOCYR_4954

11. O3-Acetyl-L-serine acetate-lyase (adding hydrogen sulfide), EC 2.5.1.47, 2.5.1.48
   H(+) + S-sulfo-L-cysteine + acetate ⇌ trioxidosulfanidosulfate(1-) + O-acetyl-L-serine zwitterion  (intracellular)
   Genes: NOCYR_1176

12. 3-Mercaptopyruvate:cyanide sulfurtransferase, EC 2.8.1.2
   pyruvate + trioxidosulfanidosulfate(1-) ⇌ 3-mercaptopyruvate + HSO(3)(-)  (intracellular)
   Genes: NOCYR_0605 or NOCYR_1053 or NOCYR_1094

13. O-acetyl-L-homoserine acetate-lyase (L-homocysteine forming), EC 2.5.1.49
   H(+) + thioredoxin + trioxidosulfanidosulfate(1-) + O-acetyl-L-homoserine zwitterion ⇌ homocysteine zwitterion + thioredoxin disulfide + acetate + HSO(3)(-)  (intracellular)
   Genes: NOCYR_0981 or NOCYR_4104

14. Trimethylaminoacetate:L-homosysteine S-methyltransferase, EC 2.1.1.5
   homocysteine zwitterion + betaine ⇌ N,N-dimethylglycine zwitterion + L-methionine zwitterion  (intracellular)
   Genes: NOCYR_3368 or NOCYR_3907 or NOCYR_5049

15. ATP:L-aspartate 4-phosphotransferase, EC 2.7.2.4
   ATP + L-aspartate(1-) ⇌ 4-phosphonato-L-aspartic acid(2-) + ADP  (intracellular)
   Genes: NOCYR_0296

16. L-Aspartate-4-semialdehyde:NADP+ oxidoreductase (phosphorylating), EC 1.2.1.11
   H(+) + 4-phosphonato-L-aspartic acid(2-) + NADPH ⇌ L-aspartate 4-semialdehyde + NADP(+) + phosphate  (intracellular)
   Genes: NOCYR_0297

17. L-Homoserine:NAD+ oxidoreductase, EC 1.1.1.3
   H(+) + NADH(2-) + L-aspartate 4-semialdehyde ⇌ L-homoserine zwitterion + NAD(+)  (intracellular)
   Genes: NOCYR_1120

18. L-homoserine:NADP+ oxidoreductase, EC 1.1.1.3
   H(+) + L-aspartate 4-semialdehyde + NADPH ⇌ L-homoserine zwitterion + NADP(+)  (intracellular)
   Genes: NOCYR_1120

19. Acetyl-CoA:L-homoserine O-acetyltransferase, EC 2.3.1.31
   CoA + O-acetyl-L-homoserine zwitterion ⇌ acetyl-CoA(4-) + L-homoserine zwitterion  (intracellular)
   Genes: NOCYR_0980

20. S-methyl-5'-thioadenosine:phosphate S-methyl-5-thio-alpha-D-ribosyl-transferase, EC 2.4.2.28
   adenine + S-methyl-5-thio-alpha-D-ribose 1-phosphate(2-) ⇌ 5'-S-methyl-5'-thioadenosine + phosphate  (intracellular)
   Genes: NOCYR_0882

21. S-adenosylmethioninamine:putrescine 3-aminopropyltransferase, EC 2.5.1.16
   H(+) + spermidine(3+) + 5'-S-methyl-5'-thioadenosine ⇌ putrescine + S-adenosylmethioninaminium  (intracellular)
   Genes: NOCYR_3687 or NOCYR_4108

22. S-adenosylmethioninamine:spermidine 3-aminopropyltransferase, EC 2.5.1.16, 2.5.1.22
   H(+) + 5'-S-methyl-5'-thioadenosine + spermine(4+) ⇌ spermidine(3+) + S-adenosylmethioninaminium  (intracellular)
   Genes: NOCYR_3687 or NOCYR_4108

Subsystem: Cysteine and methionine metabolism